One subsystem of Lactobacillus reuteri strain 1366 (Tjmoutinho/Lactobacillus), a genome-scale metabolic model of Limosilactobacillus reuteri: 5 reactions and 4 genes.
The model file names no subsystems; reactions are grouped by the subsystem or pathway that their identifiers have in BiGG, VMH, KEGG or MetaCyc, so a group may be only a fragment of its pathway.

- H2O + H+ + 2-Phenylacetamide <=> NH3 + PACT in the cytosol. 2-phenylacetamide amidohydrolase (EC 3.5.1.4), encoded by 1598_._291_._peg_._1923.
- NAD + CoA + Acetaldehyde <=> NADH + Acetyl-CoA + H+ in the cytosol. acetaldehyde:NAD+ oxidoreductase (CoA-acetylating) (EC 1.2.1.10), encoded by 1598_._291_._peg_._1682.
- H2O + 2-Hydroxy-6-oxonona-2,4-diene-1,9-dioate => Succinate + H+ + Oxopent-4-enoate in the cytosol. 2-Hydroxy-6-oxonona-2,4-diene-1,9-dioate succinylhydrolase (EC 3.7.1.-, 3.7.1.14), encoded by 1598_._291_._peg_._1394.
- H2O + 2-Hydroxy-6-ketononatrienedioate => H+ + Fumarate + Oxopent-4-enoate in the cytosol. 2-hydroxy-6-ketononotrienedioate hydrolase (EC 3.7.1.-, 3.7.1.14), encoded by 1598_._291_._peg_._1394.
- NAD + 4 H+ + (3S)-3-Hydroxyadipyl-CoA <=> NADH + 3-Oxoadipyl-CoA in the cytosol. (S)-3-hydroxyacyl-CoA:NAD+ oxidoreductase (EC 1.1.1.157, 1.1.1.35), encoded by 1598_._291_._peg_._512 or 1598_._291_._peg_._512.

Subsystem: Phenylalanine metabolism